A KEGG organism pathway
Organism: Bacteroides thetaiotaomicron 7330 (Prokaryotes > Bacteria > Bacteroidota > Bacteroides)
Projected from a reference pathway through KEGG orthologs, so not all of it need apply to this organism.

## Reaction sequence 1
(1) UDP-glucose => UDP-glucuronate. UDP-glucose + H2O + 2 NAD+ <=> UDP-glucuronate + 2 NADH + 2 H+ (R00286, EC 1.1.1.22). Catalysed by UDPglucose 6-dehydrogenase: ugd_1 (Btheta7330_02105), tuaD (Btheta7330_02454), ugd_2 (Btheta7330_03001).
(2) UDP-glucuronate <=> UDP-D-galacturonate (R01385, EC 5.1.3.6). Catalysed by UDP-glucuronate 4-epimerase: rffG_2 (Btheta7330_02106), Btheta7330_03000.

## Further reactions
L-Ribulose 5-phosphate <=> D-Xylulose 5-phosphate (R05850, EC 5.1.3.4). Catalysed by L-ribulose-5-phosphate 4-epimerase: ulaF (Btheta7330_03026).
L-Galactose => L-Galactono-1,5-lactone. L-Galactose + NADP+ <=> L-Galactono-1,5-lactone + NADPH + H+ (R12156, EC 1.1.1.-). Catalysed by L-galactose 1-dehydrogenase (NADP+): fdh (Btheta7330_04671).
L-Galactono-1,5-lactone => L-Galactonate. L-Galactono-1,5-lactone + H2O <=> L-Galactonate (R12155, EC 3.1.1.-). Catalysed by L-galactono-1,5-lactonase: Btheta7330_04670.
L-Galactonate => D-Tagaturonate. L-Galactonate + NAD+ <=> D-Tagaturonate + NADH + H+ (R12146, EC 1.1.1.414). Catalysed by L-galactonate 5-dehydrogenase: yjmD_2 (Btheta7330_04668).

This pathway is Ascorbate and aldarate metabolism - Bacteroides thetaiotaomicron 7330.
KEGG pathway btho00053
Class: Metabolism > Carbohydrate metabolism

## Modules complete in this genome
UDP-GlcA/GalA biosynthesis, UDP-Glc => UDP-GlcA => UDP-GalA (M00999)
